382_genome (pavan-kumar-s/community_modelling): tetrahydrofolate biosynthesis
Organism: an organism or community that the file does not name
10 reactions and 7 genes.

1. 10-Formyltetrahydrofolate:L-glutamate ligase (ADP-forming), EC 6.3.2.17
   ATP + L-Glutamate + 10-Formyltetrahydrofolate -> Phosphate + H+ + ADP + 10-Formyl-THF-L-glutamate  (cytosol)
   Genes: NODE_1_976680_975415
   MetaNetX MNXR107108

2. 2-amino-4-hydroxy-6-hydroxymethyl-7,8-dihydropteridine:4-aminobenzoate 2-amino-4-hydroxydihydropteridine-6-methenyltransferase, EC 2.5.1.15
   ABEE + 6-hydroxymethyl dihydropterin -> H2O + Dihydropteroate  (cytosol)
   Genes: NODE_1_1869979_1869155
   MetaNetX MNXR107926

3. 7,8-dihydropteroate:L-glutamate ligase (ADP-forming), EC 6.3.2.17
   ATP + L-Glutamate + Dihydropteroate -> Phosphate + H+ + ADP + Dihydrofolate  (cytosol)
   Genes: NODE_1_976680_975415
   MetaNetX MNXR97403

4. 5,6,7,8-Tetrahydrofolate:NAD+ oxidoreductase, EC 1.5.1.3, 1.5.1.4
   NAD + Tetrahydrofolate <-> H+ + NADH + Dihydrofolate  (cytosol)
   Genes: (NODE_1_2578507_2579850 or NODE_1_192318_193907 or NODE_2_266013_267443) and (NODE_1_174113_174832 or NODE_1_3337084_3337560)
   KEGG R00936; MetaNetX MNXR97402

5. 5,6,7,8-Tetrahydrofolate:NADP+ oxidoreductase, EC 1.5.1.3, 1.5.1.4
   NADP + Tetrahydrofolate <-> H+ + NADPH + Dihydrofolate  (cytosol)
   Genes: (NODE_1_2578507_2579850 or NODE_1_192318_193907 or NODE_2_266013_267443) and (NODE_1_174113_174832 or NODE_1_3337084_3337560)
   KEGG R00939; MetaNetX MNXR97401

6. Dihydrofolate:NAD+ oxidoreductase, EC 1.5.1.3, 1.5.1.4
   NAD + Dihydrofolate <-> H+ + NADH + Folate  (cytosol)
   Genes: (NODE_1_2578507_2579850 or NODE_1_192318_193907 or NODE_2_266013_267443) and (NODE_1_174113_174832 or NODE_1_3337084_3337560)
   KEGG R02235; MetaNetX MNXR97399

7. Dihydrofolate:NADP+ oxidoreductase, EC 1.5.1.3, 1.5.1.4
   H+ + NADPH + Folate -> NADP + Dihydrofolate  (cytosol)
   Genes: (NODE_1_2578507_2579850 or NODE_1_192318_193907 or NODE_2_266013_267443) and (NODE_1_174113_174832 or NODE_1_3337084_3337560)
   KEGG R02236; MetaNetX MNXR97400

8. 5,6,7,8-tetrahydrofolate:NADP+ oxidoreductase, EC 1.5.1.3, 1.5.1.4
   2 H+ + 2 NADPH + Folate -> 2 NADP + Tetrahydrofolate  (cytosol)
   Genes: (NODE_1_2578507_2579850 or NODE_1_192318_193907 or NODE_2_266013_267443) and (NODE_1_174113_174832 or NODE_1_3337084_3337560)
   KEGG R00940; MetaNetX MNXR104810

9. 5,6,7,8-Tetrahydrofolate:NAD+ oxidoreductase, EC 1.5.1.3, 1.5.1.4
   2 H+ + 2 NADH + Folate -> 2 NAD + Tetrahydrofolate  (cytosol)
   Genes: (NODE_1_2578507_2579850 or NODE_1_192318_193907 or NODE_2_266013_267443) and (NODE_1_174113_174832 or NODE_1_3337084_3337560)
   KEGG R00937; MetaNetX MNXR104809

10. 2-amino-4-hydroxy-6-hydroxymethyl-7,8-dihydropteridine-diphosphate:4-aminobenzoate 2-amino-4-hydroxydihydropteridine-6-methenyltransferase, EC 2.5.1.15
   ABEE + 2-Amino-4-hydroxy-6-hydroxymethyl-7-8-dihydropteridinediphosphate -> PPi + H+ + Dihydropteroate  (cytosol)
   Genes: NODE_1_1869979_1869155
   MetaNetX MNXR97439